Gut microbiome atlas model msp_0916: Fluorobenzoate degradation
Organism: Bifidobacterium animalis (metagenomic species pangenome msp_0916)
5 reactions.
The model file names no subsystems; reactions are grouped by the subsystem or pathway that their identifiers have in BiGG, VMH, KEGG or MetaCyc, so a group may be only a fragment of its pathway.

1. 2-fluorobenzoate,NADH:oxygen oxidoreductase (1,2-hydroxylating) (rxn07889), EC 1.14.12.10
   NADH + O2 + H+ + 2-Fluorobenzoate -> NAD + 2-Fluorocyclohexadiene-cis,cis-1,2-diol-1-carboxylate  (cytosol)

2. 2-fluorobenzoate,NADH:oxygen oxidoreductase (1,2-hydroxylating) (rxn07890), EC 1.14.12.10
   NADH + O2 + H+ + 2-Fluorobenzoate -> NAD + 6-Fluorocyclohexadiene-cis,cis-1,2-diol-1-carboxylate  (cytosol)

3. 3-fluorobenzoate,NADH:oxygen oxidoreductase (1,2-hydroxylating) (rxn07896), EC 1.14.12.10
   NADH + O2 + H+ + 3-Fluorobenzoate -> NAD + 3-Fluorocyclohexadiene-cis,cis-1,2-diol-1-carboxylate  (cytosol)

4. 3-fluorobenzoate,NADH:oxygen oxidoreductase (1,2-hydroxylating) (rxn07897), EC 1.14.12.10
   NADH + O2 + H+ + 3-Fluorobenzoate -> NAD + 5-Fluorocyclohexadiene-cis,cis-1,2-diol-1-carboxylate  (cytosol)

5. 4-fluorobenzoate,NADH:oxygen oxidoreductase (1,2-hydroxylating) (rxn07898), EC 1.14.12.10
   NADH + O2 + H+ + 4-Fluorobenzoate -> NAD + 4-Fluorocyclohexadiene-cis,cis-1,2-diol-1-carboxylate  (cytosol)